ScoHomology (Salb-GEM): Terpenoid backbone biosynthesis
Organism: Streptomyces albus J1074
3 reactions and 2 genes.
The model file names no subsystems; reactions are grouped by the subsystem or pathway that their identifiers have in BiGG, VMH, KEGG or MetaCyc, so a group may be only a fragment of its pathway.

reaction | equation | compartment | EC | gene rule | PMID
GGTT: geranylgeranyltranstransferase | Geranylgeranyl diphosphate + Isopentenyl diphosphate => all-trans-Pentaprenyl diphosphate + Diphosphate | cytoplasm | 2.5.1.81 | AGI89993.1 | -
PPTT: trans-pentaprenyltranstransferase | Isopentenyl diphosphate + all-trans-Pentaprenyl diphosphate => all-trans-Hexaprenyl diphosphate + Diphosphate | cytoplasm | 2.5.1.- | AGI89993.1 | -
HMGL: hydroxymethylglutaryl-CoA lyase | Hydroxymethylglutaryl-CoA => Acetoacetate + Acetyl-CoA | cytoplasm | 4.1.3.4 | AGI90542.1 | -

Genes: AGI89993.1, AGI90542.1